A KEGG organism pathway
Organism: Paraburkholderia sp. PGU19 (Prokaryotes > Bacteria > Betaproteobacteria > Burkholderiales)
Genes are placed on KEGG's reference pathway by orthology. The organism may not use every step.
Only part of this genome's gene assignments is listed here.

## Reaction sequence 1
1. Oxaloacetate + Acetyl-CoA => Citrate. Citrate + CoA <=> Acetyl-CoA + H2O + Oxaloacetate (R00351, EC 2.3.3.5). Catalysed by 2-methylcitrate synthase: prpC_1 (PPGU19_055980), prpC_2 (PPGU19_068830).
2. Citrate => Isocitrate. Citrate <=> cis-Aconitate + H2O (R01325, EC 4.2.1.3). Catalysed by aconitate hydratase 2 / 2-methylisocitrate dehydratase: acnB (PPGU19_073300). Then: Isocitrate <=> cis-Aconitate + H2O (R01900, EC 4.2.1.3). Catalysed by aconitate hydratase 2 / 2-methylisocitrate dehydratase: acnB. Alternatively: Citrate <=> Isocitrate (R01324, EC 4.2.1.3). Catalysed by aconitate hydratase 2 / 2-methylisocitrate dehydratase: acnB.
3. Isocitrate => 2-Oxoglutarate. Isocitrate + NADP+ <=> Oxalosuccinate + NADPH + H+ (R01899, EC 1.1.1.42). Catalysed by isocitrate dehydrogenase: icd (PPGU19_006990), icd2 (PPGU19_041770). Then: Oxalosuccinate <=> 2-Oxoglutarate + CO2 (R00268, EC 1.1.1.42). Catalysed by isocitrate dehydrogenase: icd, icd2. Alternatively: Isocitrate + NADP+ <=> 2-Oxoglutarate + CO2 + NADPH + H+ (R00267, EC 1.1.1.42). Catalysed by isocitrate dehydrogenase: icd, icd2.

## Reaction sequence 2
1. L-Glutamate => N-Acetyl-L-glutamate. Acetyl-CoA + L-Glutamate <=> CoA + N-Acetyl-L-glutamate (R00259, EC 2.3.1.1). Catalysed by amino-acid N-acetyltransferase: argA (PPGU19_012920).
2. N-Acetyl-L-glutamate => N-Acetyl-L-glutamate 5-phosphate. ATP + N-Acetyl-L-glutamate <=> ADP + N-Acetyl-L-glutamate 5-phosphate (R02649, EC 2.7.2.8). Catalysed by acetylglutamate kinase: argB (PPGU19_000590).
3. N-Acetyl-L-glutamate 5-phosphate => N-Acetyl-L-glutamate 5-semialdehyde. N-Acetyl-L-glutamate 5-semialdehyde + Orthophosphate + NADP+ <=> N-Acetyl-L-glutamate 5-phosphate + NADPH + H+ (R03443, EC 1.2.1.38). Catalysed by N-acetyl-gamma-glutamyl-phosphate reductase: argC (PPGU19_032540).
4. N-Acetyl-L-glutamate 5-semialdehyde => N-Acetylornithine. N-Acetylornithine + 2-Oxoglutarate <=> N-Acetyl-L-glutamate 5-semialdehyde + L-Glutamate (R02283, EC 2.6.1.11). Catalysed by acetylornithine/N-succinyldiaminopimelate aminotransferase: argD (PPGU19_007290).
5. N-Acetylornithine => L-Ornithine. N-Acetylornithine + H2O <=> Acetate + L-Ornithine (R00669, EC 3.5.1.16). Catalysed by acetylornithine deacetylase: argE (PPGU19_018420), PPGU19_078100.

## Further reactions
- Pyruvate => (S)-2-Acetolactate. (S)-2-Acetolactate + CO2 <=> 2 Pyruvate (R00226, EC 2.2.1.6). Catalysed by acetolactate synthase I/III small subunit: ilvH (PPGU19_022900).
- 2-Oxobutanoate => (S)-2-Aceto-2-hydroxybutanoate. Pyruvate + 2-Oxobutanoate <=> (S)-2-Aceto-2-hydroxybutanoate + CO2 (R08648, EC 2.2.1.6). Catalysed by acetolactate synthase I/III small subunit: ilvH.
- L-Aspartate => 4-Phospho-L-aspartate. ATP + L-Aspartate <=> ADP + 4-Phospho-L-aspartate (R00480, EC 2.7.2.4). Catalysed by aspartate kinase: ask (PPGU19_014040).
- 4-Phospho-L-aspartate => L-Aspartate 4-semialdehyde. L-Aspartate 4-semialdehyde + Orthophosphate + NADP+ <=> 4-Phospho-L-aspartate + NADPH + H+ (R02291, EC 1.2.1.11). Catalysed by aspartate-semialdehyde dehydrogenase: asd (PPGU19_056140).
- 2-Oxoglutarate => Succinyl-CoA. 2-Oxoglutarate + CoA + NAD+ <=> Succinyl-CoA + CO2 + NADH + H+ (R08549, EC 1.2.1.105). Catalysed by 2-oxoglutarate dehydrogenase E1 component: sucA_1 (PPGU19_020360); 2-oxoglutarate dehydrogenase E2 component (dihydrolipoamide succinyltransferase): sucB (PPGU19_020350).
- 2-Oxoadipate => Glutaryl-CoA. 2-Oxoadipate + CoA + NAD+ <=> Glutaryl-CoA + CO2 + NADH + H+ (R01933, EC 1.2.1.-). Catalysed by 2-oxoglutarate dehydrogenase E2 component (dihydrolipoamide succinyltransferase): sucB.
- 2-Oxoadipate <=> L-2-Aminoadipate. L-2-Aminoadipate + 2-Oxoglutarate <=> 2-Oxoadipate + L-Glutamate (R01939, EC 2.6.1.39). Catalysed by 2-aminoadipate transaminase: PPGU19_023710.
- L-Alanine <=> Pyruvate. L-Alanine + Glyoxylate <=> Pyruvate + Glycine (R00369, EC 2.6.1.44, 2.6.1.-). Catalysed by alanine-glyoxylate transaminase / serine-glyoxylate transaminase / serine-pyruvate transaminase: PPGU19_052810; 2-aminoadipate transaminase: PPGU19_023710.

The pathway described above: 2-Oxocarboxylic acid metabolism - Paraburkholderia sp. PGU19
KEGG pathway papg01210
Class: Pathway map

2-Oxocarboxylic acids, also called 2-oxo acids and alpha-keto acids, are the most elementary set of metabolites that includes pyruvate (2-oxopropanoate), 2-oxobutanoate, oxaloacetate (2-oxosuccinate) and 2-oxoglutarate. This diagram illustrates the architecture of chain extension and modification reaction modules for 2-oxocarboxylic acids. The chain extension module RM001 is a tricarboxylic pathway where acetyl-CoA derived carbon is used to extend the chain length by one. The chain modification modules RM002 (including RM032) and RM033, together with a reductive amination step (RC00006 or RC00036), generate basic and branched-chain amino acids, respectively. The modification module RM030 is used in the biosynthesis of glucosinolates, a class of plant secondary metabolites, for conversion to oxime followed by addition of thio-glucose moiety. Furthermore, the chain extension from 2-oxoadipate to 2-oxosuberate is followed by coenzyme B biosynthesis in methonogenic archaea.

## Modules complete in this genome
- Ornithine biosynthesis, glutamate => ornithine (M00028)
- Citrate cycle, first carbon oxidation, oxaloacetate => 2-oxoglutarate (M00010)
- Citrate cycle, second carbon oxidation, 2-oxoglutarate => oxaloacetate (M00011)
